One subsystem of PheL1_transposed_filled_constrained (YahyaFarooqi/AntiGEM), a genome-scale metabolic model of Bacillus subtilis subsp. subtilis str. 168: 9 reactions and 11 genes.
The model file names no subsystems; reactions are grouped by the subsystem or pathway that their identifiers have in BiGG, VMH, KEGG or MetaCyc, so a group may be only a fragment of its pathway.

reaction | equation | compartment | EC | gene rule | PMID
Aspartate kinase | L-Aspartate + ATP <-> 4-Phospho-L-aspartate + ADP | cytosol | 2.7.2.4 | dapG [BSU16760] or lysCA [BSU28470] or thrD [BSU03790] | -
Aspartate-semialdehyde dehydrogenase | L-Aspartate 4-semialdehyde + Nicotinamide adenine dinucleotide phosphate + Phosphate <-> 4-Phospho-L-aspartate + H+ + Nicotinamide adenine dinucleotide phosphate - reduced | cytosol | 1.2.1.11 | asd [BSU16750] | -
Diaminopimelate epimerase | LL-2,6-Diaminoheptanedioate <-> Meso-2,6-Diaminoheptanedioate | cytosol | 5.1.1.7 | dapF [BSU32170] | -
Diaminopimelate decarboxylase | Meso-2,6-Diaminoheptanedioate + H+ -> CO2 + L-Lysine | cytosol | 4.1.1.20 | lysA [BSU23380] | -
Homoserine dehydrogenase (NADPH) | L-Homoserine + Nicotinamide adenine dinucleotide phosphate <-> L-Aspartate 4-semialdehyde + H+ + Nicotinamide adenine dinucleotide phosphate - reduced | cytosol | 1.1.1.3 | hom [BSU32260] | -
Dihydrodipicolinate synthase | L-Aspartate 4-semialdehyde + Pyruvate -> 2,3-Dihydrodipicolinate + 2 H2O + H+ | cytosol | - | dapA [BSU16770] | -
Dihydrodipicolinate reductase (NADPH) | 2,3-Dihydrodipicolinate + H+ + Nicotinamide adenine dinucleotide phosphate - reduced -> Nicotinamide adenine dinucleotide phosphate + 2,3,4,5-Tetrahydrodipicolinate | cytosol | 1.3.1.26 | dapB [BSU22490] | -
Homoserine kinase | ATP + L-Homoserine -> ADP + H+ + O-Phospho-L-homoserine | cytosol | 2.7.1.39 | thrB [BSU32240] | -
Threonine synthase | H2O + O-Phospho-L-homoserine -> Phosphate + L-Threonine | cytosol | 4.2.3.1 | thrC [BSU32250] | -

Subsystem: Threonine and Lysine Metabolism